A KEGG organism pathway
Organism: Candidatus Carsonella ruddii HC (Prokaryotes > Bacteria > other Gammaproteobacteria > Carsonella)
Derived from the reference map by orthology, which does not show that the pathway is active here.

[Genes]
- dnaK (A353_086): molecular chaperone DnaK [K04043]
- groEL (A353_064): chaperonin GroEL [K04077; EC 5.6.1.7]

Name of this pathway: RNA degradation - Candidatus Carsonella ruddii HC
KEGG pathway crh03018
Class: Genetic Information Processing > Folding, sorting and degradation
